One subsystem of 249188.3 (emmamglass/ProbioticsAndWomensHealth), a genome-scale metabolic model of Parahaemophilus pittmaniae: 17 reactions and 11 genes.
The model file names no subsystems; reactions are grouped by the subsystem or pathway that their identifiers have in BiGG, VMH, KEGG or MetaCyc, so a group may be only a fragment of its pathway.
Identifiers like hpit:NCTC13334_01270 are KEGG genes, often of other species, which seem to stand in for this genome's matching genes.

- L-Valine + Pyruvate <=> 3-Methyl-2-oxobutanoate + L-Alanine in the cytosol. Valine--Pyruvate Aminotransferase (EC 2.6.1.66), encoded by hpit:NCTC13334_01270.
- H2O + Acetyl-CoA + 3-Methyl-2-oxobutanoate => 2-Isopropylmalate + CoA + H+ in the cytosol. 2-Isopropylmalate Synthase (EC 2.3.3.13, 4.1.3.12), encoded by hpit:NCTC13334_02030.
- 2-Isopropylmalate <=> 2-Isopropylmaleate + H2O in the cytosol. Isopropylmalate Isomerase (EC 4.2.1.33), encoded by hpit:NCTC13334_02033 or hpit:NCTC13334_02034.
- 3-Isopropylmalate <=> H2O + 2-Isopropylmaleate in the cytosol. Isopropylmalate Isomerase (EC 4.2.1.33), encoded by hpit:NCTC13334_02033 or hpit:NCTC13334_02034.
- 3-Isopropylmalate + NAD <=> 2-isopropyl-3-oxosuccinate + NADH + H+ in the cytosol. (2R,3S)-3-isopropylmalate:NAD+ oxidoreductase (EC 1.1.1.85), encoded by hpit:NCTC13334_02031.
- 2,3-Dihydroxy-3-methylvalerate => 3MOP + H2O in the cytosol. Dihydroxy-Acid Dehydratase (EC 4.2.1.9), encoded by hpit:NCTC13334_00664.
- 2 Pyruvate + H+ => CO2 + (2S)-2-hydroxy-2-methyl-3-oxobutanoate in the cytosol. (S)-2-acetolactate pyruvate-lyase (carboxylating) (EC 2.2.1.6, 4.1.3.18), encoded by hpit:NCTC13334_01327 or hpit:NCTC13334_00666 or hpit:NCTC13334_01326 or hpit:NCTC13334_00667.
- NADPH + H+ + (2S)-2-hydroxy-2-methyl-3-oxobutanoate <=> NADP + (2R)-2,3-dihydroxy-3-methylbutanoate in the cytosol. (R)-2,3-Dihydroxy-3-methylbutanoate:NADP+ oxidoreductase (isomerizing) (EC 1.1.1.86), encoded by hpit:NCTC13334_00432.
- (2R)-2,3-dihydroxy-3-methylbutanoate => H2O + 3-Methyl-2-oxobutanoate in the cytosol. (R)-2,3-Dihydroxy-3-methylbutanoate hydro-lyase (EC 4.2.1.9), encoded by hpit:NCTC13334_00664.
- (2S)-2-hydroxy-2-methyl-3-oxobutanoate <=> 2-Oxo-3-hydroxyisovalerate in the cytosol. (S)-2-Acetolactate methylmutase (EC 1.1.1.86, 5.4.99.3), encoded by hpit:NCTC13334_00432.
- NADP + 2,3-Dihydroxy-isovalerate <=> NADPH + H+ + 2-Oxo-3-hydroxyisovalerate in the cytosol. (R)-2,3-Dihydroxy-3-methylbutanoate:NADP+ oxidoreductase (EC 1.1.1.86), encoded by hpit:NCTC13334_00432.
- D-Citramalate <=> H2O + Citraconate in the cytosol. (R)-2-Methylmalate Hydro-Lyase (EC 4.2.1.35), encoded by hpit:NCTC13334_02033 or hpit:NCTC13334_02034.
- Citraconate + H2O <=> D-erythro-3-Methylmalate in the cytosol. 2-methylmaleate hydratase, encoded by hpit:NCTC13334_02033 or hpit:NCTC13334_02034.
- D-erythro-3-Methylmalate + NAD => NADH + CO2 + 2-Oxobutyrate in the cytosol. (2R,3S)-3-methylmalate:NAD+ oxidoreductase (EC 1.1.1.85), encoded by hpit:NCTC13334_02031.
- Pyruvate + H+ + 2-Oxobutyrate <=> CO2 + 2-Aceto-2-hydroxybutanoate in the cytosol. Acetolactate Synthase (EC 2.2.1.6), encoded by hpit:NCTC13334_01327 or hpit:NCTC13334_00666 or hpit:NCTC13334_01326 or hpit:NCTC13334_00667.
- 2-Aceto-2-hydroxybutanoate <=> (R)-3-Hydroxy-3-methyl-2-oxopentanoate in the cytosol. (S)-2-Aceto-2-hydroxybutanoate:NADP+ oxidoreductase (isomerizing) (EC 1.1.1.86, 5.4.99.3), encoded by hpit:NCTC13334_00432.
- NADP + 2,3-Dihydroxy-3-methylvalerate <=> NADPH + H+ + (R)-3-Hydroxy-3-methyl-2-oxopentanoate in the cytosol. (R)-2,3-Dihydroxy-3-methylpentanoate:NADP+ oxidoreductase (EC 1.1.1.86), encoded by hpit:NCTC13334_00432.

Subsystem: Valine, leucine and isoleucine biosynthesis